A KEGG organism pathway
Organism: Klebsiella pneumoniae subsp. pneumoniae KPNIH24 (Prokaryotes > Bacteria > Enterobacteria > Klebsiella)
The steps and any description are KEGG's general ones. This genome's genes are matched to them by orthology.

[Reaction sequence 1]
1) Pyruvate + Thiamin diphosphate => 2-(alpha-Hydroxyethyl)thiamine diphosphate. Pyruvate + Thiamin diphosphate <=> 2-(alpha-Hydroxyethyl)thiamine diphosphate + CO2 (R00014, EC 1.2.4.1). Catalysed by pyruvate dehydrogenase E1 component: aceE (KPNIH24_04230).
2) 2-(alpha-Hydroxyethyl)thiamine diphosphate + Enzyme N6-(lipoyl)lysine <=> [Dihydrolipoyllysine-residue acetyltransferase] S-acetyldihydrolipoyllysine + Thiamin diphosphate (R03270, EC 1.2.4.1). Catalysed by pyruvate dehydrogenase E1 component: aceE.
3) [Dihydrolipoyllysine-residue acetyltransferase] S-acetyldihydrolipoyllysine <=> Acetyl-CoA + Enzyme N6-(dihydrolipoyl)lysine. Acetyl-CoA + Enzyme N6-(dihydrolipoyl)lysine <=> CoA + [Dihydrolipoyllysine-residue acetyltransferase] S-acetyldihydrolipoyllysine (R02569, EC 2.3.1.12). Catalysed by pyruvate dehydrogenase E2 component (dihydrolipoyllysine-residue acetyltransferase): KPNIH24_23805, aceF (KPNIH24_04235).
Alternative to steps 1-3: Pyruvate => Acetyl-CoA. Pyruvate + CoA + NAD+ <=> Acetyl-CoA + CO2 + NADH + H+ (R00209, EC 1.2.1.104). Catalysed by pyruvate dehydrogenase E1 component: aceE; dihydrolipoyl dehydrogenase: KPNIH24_23810, KPNIH24_04240; pyruvate dehydrogenase E2 component (dihydrolipoyllysine-residue acetyltransferase): KPNIH24_23805, aceF. Alternatively: 2 Reduced ferredoxin + Acetyl-CoA + CO2 + 2 H+ <=> 2 Oxidized ferredoxin + Pyruvate + CoA (R01196, EC 1.2.7.1). Catalysed by pyruvate-ferredoxin/flavodoxin oxidoreductase: KPNIH24_16440. Alternatively: Pyruvate + CoA + Oxidized flavodoxin <=> Acetyl-CoA + CO2 + Reduced flavodoxin (R10866, EC 1.2.8.1). Catalysed by pyruvate-ferredoxin/flavodoxin oxidoreductase: KPNIH24_16440.
4) Enzyme N6-(dihydrolipoyl)lysine <=> Enzyme N6-(lipoyl)lysine. Enzyme N6-(dihydrolipoyl)lysine + NAD+ <=> Enzyme N6-(lipoyl)lysine + NADH + H+ (R07618, EC 1.8.1.4). Catalysed by dihydrolipoyl dehydrogenase: KPNIH24_23810, KPNIH24_04240.

[Reaction sequence 2]
1) Acetyl-CoA <=> Acetyl phosphate. Acetyl-CoA + Orthophosphate <=> CoA + Acetyl phosphate (R00230, EC 2.3.1.8). Catalysed by phosphotransacetylase: KPNIH24_09355; phosphate acetyltransferase: KPNIH24_09885.
2) Acetyl phosphate <=> Acetate. ATP + Acetate <=> ADP + Acetyl phosphate (R00315, EC 2.7.2.1). Catalysed by acetate kinase: KPNIH24_09890.

[Reaction sequence 3]
1) Phosphoenolpyruvate + CO2 => Oxaloacetate. Orthophosphate + Oxaloacetate <=> H2O + Phosphoenolpyruvate + CO2 (R00345, EC 4.1.1.31). Catalysed by phosphoenolpyruvate carboxylase: KPNIH24_00500.
2) Oxaloacetate <=> (S)-Malate. (S)-Malate + NAD+ <=> Oxaloacetate + NADH + H+ (R00342, EC 1.1.1.37). Catalysed by malate dehydrogenase: KPNIH24_05040.

[Further reactions]
(S)-Malate <=> Pyruvate + CO2. (S)-Malate + NADP+ <=> Pyruvate + CO2 + NADPH + H+ (R00216, EC 1.1.1.40). Catalysed by malate dehydrogenase (oxaloacetate-decarboxylating)(NADP+): KPNIH24_09330.
Pyruvate <=> Phosphoenolpyruvate. ATP + Pyruvate + H2O <=> AMP + Phosphoenolpyruvate + Orthophosphate (R00199, EC 2.7.9.2). Catalysed by pyruvate, water dikinase: KPNIH24_12725.
Phosphoenolpyruvate => Pyruvate. ATP + Pyruvate <=> ADP + Phosphoenolpyruvate (R00200, EC 2.7.1.40). Catalysed by pyruvate kinase: KPNIH24_11635, KPNIH24_12875.
Acetyl phosphate => Acetate. Acetyl phosphate + H2O <=> Acetate + Orthophosphate (R00317, EC 3.6.1.7). Catalysed by acylphosphatase: KPNIH24_19395.
Acetyl-CoA + Formate <=> Pyruvate. Acetyl-CoA + Formate <=> CoA + Pyruvate (R00212, EC 2.3.1.54). Catalysed by formate C-acetyltransferase: KPNIH24_19710, KPNIH24_12040.
Acetate <=> Acetyl adenylate. ATP + Acetate <=> Diphosphate + Acetyl adenylate (R00316, EC 6.2.1.1). Catalysed by acetyl-CoA synthetase: KPNIH24_01685.
Acetyl adenylate <=> Acetyl-CoA. Acetyl adenylate + CoA <=> AMP + Acetyl-CoA (R00236, EC 6.2.1.1). Catalysed by acetyl-CoA synthetase: KPNIH24_01685.
Acetyl-CoA => Acetoacetyl-CoA. 2 Acetyl-CoA <=> CoA + Acetoacetyl-CoA (R00238, EC 2.3.1.9). Catalysed by acetyl-CoA C-acetyltransferase: KPNIH24_15135, KPNIH24_13270.
Acetyl-CoA => (S)-Malate. (S)-Malate + CoA <=> Acetyl-CoA + H2O + Glyoxylate (R00472, EC 2.3.3.9). Catalysed by malate synthase: KPNIH24_01260.
(S)-Malate <=> Pyruvate. (S)-Malate + NAD+ <=> Pyruvate + CO2 + NADH + H+ (R00214, EC 1.1.1.38). Catalysed by malate dehydrogenase (oxaloacetate-decarboxylating): KPNIH24_14315.
Pyruvate => Acetate. Pyruvate + Ubiquinone + H2O <=> Acetate + Ubiquinol + CO2 (R03145, EC 1.2.5.1). Catalysed by pyruvate dehydrogenase (quinone): KPNIH24_19845.
Acetyl-CoA => Malonyl-CoA. ATP + Acetyl-CoA + HCO3- <=> ADP + Orthophosphate + Malonyl-CoA (R00742, EC 6.4.1.2). Catalysed by acetyl-CoA carboxylase, biotin carboxylase subunit: KPNIH24_04935; acetyl-CoA carboxylase carboxyl transferase subunit alpha: KPNIH24_04665; acetyl-CoA carboxylase carboxyl transferase subunit beta: KPNIH24_09795; acetyl-CoA carboxylase biotin carboxyl carrier protein: KPNIH24_04940.
Acetyl-CoA <=> Acetate. Acetyl-CoA + Propanoate <=> Acetate + Propanoyl-CoA (R00928, EC 2.8.3.1). Catalysed by propionate CoA-transferase: KPNIH24_15125.
Acetyl-CoA => alpha-Isopropylmalate. alpha-Isopropylmalate + CoA <=> Acetyl-CoA + 3-Methyl-2-oxobutanoic acid + H2O (R01213, EC 2.3.3.13). Catalysed by 2-isopropylmalate synthase: KPNIH24_04040, KPNIH24_08335.
Pyruvate <=> (R)-Lactate. (R)-Lactate + Quinone <=> Pyruvate + Hydroquinone (R11591, EC 1.1.5.12). Catalysed by D-lactate dehydrogenase (quinone): KPNIH24_10470.
(R)-Lactate <=> Pyruvate. (R)-Lactate + NAD+ <=> Pyruvate + NADH + H+ (R00704, EC 1.1.1.28). Catalysed by D-lactate dehydrogenase (quinone): KPNIH24_10470; D-lactate dehydrogenase: KPNIH24_16425.
Oxaloacetate <=> Phosphoenolpyruvate. ATP + Oxaloacetate <=> ADP + Phosphoenolpyruvate + CO2 (R00341, EC 4.1.1.49). Catalysed by phosphoenolpyruvate carboxykinase (ATP): KPNIH24_24550, KPNIH24_12075.
Phosphoenolpyruvate => Pyruvate. Nucleoside triphosphate + Pyruvate <=> NDP + Phosphoenolpyruvate (R02320, EC 2.7.1.40). Catalysed by pyruvate kinase: KPNIH24_11635, KPNIH24_12875.
Oxaloacetate => Pyruvate. Oxaloacetate + 2 Sodium cation <=> Pyruvate + CO2 + 2 Sodium cation (R12212, EC 7.2.4.2). Catalysed by oxaloacetate decarboxylase (Na+ extruding) subunit alpha: KPNIH24_03785; oxaloacetate decarboxylase (Na+ extruding) subunit gamma: KPNIH24_03790; carboxybiotin decarboxylase: KPNIH24_03780.
(S)-Malate <=> Fumarate. (S)-Malate <=> Fumarate + H2O (R01082, EC 4.2.1.2). Catalysed by fumarate hydratase D: KPNIH24_12880; fumarate hydratase, class I: KPNIH24_15975, KPNIH24_16125; fumarate hydratase, class II: fumC (KPNIH24_16120).
Fumarate => Succinate. Quinone + Succinate <=> Hydroquinone + Fumarate (R02164, EC 1.3.5.1). Catalysed by succinate dehydrogenase flavoprotein subunit: KPNIH24_02085; succinate dehydrogenase iron-sulfur subunit: KPNIH24_02080; succinate dehydrogenase subunit C: KPNIH24_02075; succinate dehydrogenase subunit D: KPNIH24_02070.
(S)-Malate <=> Oxaloacetate. (S)-Malate + FAD <=> Oxaloacetate + FADH2 (R01257, EC 1.1.5.4). Catalysed by malate dehydrogenase (quinone): KPNIH24_10175, KPNIH24_15935.
(S)-Lactate => Pyruvate. (S)-Lactate + 2 Ferricytochrome c <=> Pyruvate + 2 Ferrocytochrome c + 2 H+ (R00196, EC 1.1.2.3). Catalysed by L-lactate dehydrogenase (cytochrome): KPNIH24_12815, lldD (KPNIH24_25465).
(S)-Lactate <=> Pyruvate. (S)-Lactate + NAD+ <=> Pyruvate + NADH + H+ (R00703, EC 1.1.1.27). Catalysed by L-lactate dehydrogenase: ldh (KPNIH24_15475).
Ethanol <=> Acetaldehyde. Ethanol + NADP+ <=> Acetaldehyde + NADPH + H+ (R00746, EC 1.1.1.2). Catalysed by alcohol/geraniol dehydrogenase (NADP+): KPNIH24_02770; alcohol dehydrogenase (NADP+): KPNIH24_25840.
Acetaldehyde <=> Acetyl-CoA. Acetaldehyde + CoA + NAD+ <=> Acetyl-CoA + NADH + H+ (R00228, EC 1.2.1.10). Catalysed by aldehyde dehydrogenase: KPNIH24_09370; acetaldehyde dehydrogenase / alcohol dehydrogenase: KPNIH24_12525; acetaldehyde dehydrogenase: KPNIH24_12950.
Acetaldehyde <=> Acetate. Acetaldehyde + NADP+ + H2O <=> Acetate + NADPH + H+ (R00711, EC 1.2.1.-). Catalysed by aldehyde dehydrogenase: KPNIH24_08465.
Ethanol <=> Acetaldehyde. Ethanol + NAD+ <=> Acetaldehyde + NADH + H+ (R00754, EC 1.1.1.1). Catalysed by alcohol dehydrogenase: KPNIH24_00305; S-(hydroxymethyl)glutathione dehydrogenase / alcohol dehydrogenase: KPNIH24_13775; alcohol dehydrogenase: KPNIH24_09380; acetaldehyde dehydrogenase / alcohol dehydrogenase: KPNIH24_12525; alcohol dehydrogenase, propanol-preferring: adhP (KPNIH24_14290).
(R)-S-Lactoylglutathione => (R)-Lactate. (R)-S-Lactoylglutathione + H2O <=> Glutathione + (R)-Lactate (R01736, EC 3.1.2.6). Catalysed by hydroxyacylglutathione hydrolase: KPNIH24_24020, KPNIH24_19595.
(R)-Lactaldehyde <=> Methylglyoxal. (R)-Lactaldehyde + NAD+ <=> Methylglyoxal + NADH + H+ (R02527, EC 1.1.1.79). Catalysed by glyoxylate/hydroxypyruvate reductase: ghrA (KPNIH24_18860), KPNIH24_08530.
Methylglyoxal => Pyruvate. Methylglyoxal + NAD+ + H2O <=> Pyruvate + NADH + H+ (R00203, EC 1.2.1.22). Catalysed by lactaldehyde dehydrogenase / glycolaldehyde dehydrogenase: KPNIH24_16200.
(S)-Lactaldehyde => (S)-Lactate. (S)-Lactaldehyde + NAD+ + H2O <=> (S)-Lactate + NADH + H+ (R01446, EC 1.2.1.22). Catalysed by lactaldehyde dehydrogenase / glycolaldehyde dehydrogenase: KPNIH24_16200.
(R)-S-Lactoylglutathione <=> Methylglyoxal. (R)-S-Lactoylglutathione <=> Glutathione + Methylglyoxal (R02530, EC 4.4.1.5). Catalysed by lactoylglutathione lyase: KPNIH24_13430, KPNIH24_13590, KPNIH24_15115.
Ethanol => Acetaldehyde. Ethanol + Ubiquinone <=> Acetaldehyde + Ubiquinol (R09479, EC 1.1.5.5). Catalysed by alcohol dehydrogenase (quinone), cytochrome c subunit: KPNIH24_13130.

[Other genes on the map]
KPNIH24_25280: bifunctional glyoxylate/hydroxypyruvate reductase B [K00090; EC 1.1.1.79, 1.1.1.81, 1.1.1.215]

[Compounds on the reference map, across all species]
Pyruvate; Acetyl-CoA; Acetate; Oxaloacetate; Succinate; Formate; Thiamin diphosphate; Phosphoenolpyruvate; Malonyl-CoA; Acetaldehyde; Fumarate; (S)-Malate; (S)-Lactate; Acetyl phosphate; (R)-Lactate; Acetoacetyl-CoA; (S)-Lactaldehyde; Ethanol; Methylglyoxal; (R)-Lactaldehyde; (R)-2-Hydroxybutane-1,2,4-tricarboxylate; (R)-2-Ethylmalate; alpha-Isopropylmalate; Acetylenedicarboxylate; (R)-S-Lactoylglutathione; 2-Hydroxyethylenedicarboxylate; 2-(alpha-Hydroxyethyl)thiamine diphosphate; Acetyl adenylate; 2-Propylmalate; Enzyme N6-(lipoyl)lysine; Enzyme N6-(dihydrolipoyl)lysine; [Dihydrolipoyllysine-residue acetyltransferase] S-acetyldihydrolipoyllysine

This pathway is Pyruvate metabolism - Klebsiella pneumoniae subsp. pneumoniae KPNIH24.
KEGG pathway kph00620
Class: Metabolism > Carbohydrate metabolism

[Modules complete in this genome]
Phosphate acetyltransferase-acetate kinase pathway, acetyl-CoA => acetate (M00579)
CAM (Crassulacean acid metabolism), dark (M00168)
Pyruvate oxidation, pyruvate => acetyl-CoA (M00307)

[Related pathways]
Glycolysis / Gluconeogenesis; Citrate cycle (TCA cycle); Fatty acid biosynthesis; Alanine, aspartate and glutamate metabolism; Glycine, serine and threonine metabolism; Valine, leucine and isoleucine biosynthesis; Lysine biosynthesis; Glyoxylate and dicarboxylate metabolism; Propanoate metabolism; Butanoate metabolism; Nicotinate and nicotinamide metabolism
